modelPP_Humantransferin (edkerk/pcSecYeastSpecies): Transport (part 26 of 31)
Organism: Komagataella phaffii GS115
6212 reactions and 186 genes.
The model file names no subsystems; reactions are grouped by the subsystem or pathway that their identifiers have in BiGG, VMH, KEGG or MetaCyc, so a group may be only a fragment of its pathway.

- PAS_chr4_0953_mature [endoplasmic reticulum] -> PAS_chr4_0953_folding [endoplasmic reticulum membrane]. PAS_chr4_0953_GPI_G6_mature_GLER3_final demand, no gene assigned.
- PAS_chr4_0953_folding [endoplasmic reticulum membrane] -> C22STDSx_no_1_fwd_complex [cytoplasm]. C22STDSx_no_1_fwd_complex_formation, no gene assigned.
- PAS_chr4_0953_folding [endoplasmic reticulum membrane] -> LNS14DMx_no_2_fwd_complex [cytoplasm]. LNS14DMx_no_2_fwd_complex_formation, no gene assigned.
- PAS_chr4_0953_folding [endoplasmic reticulum membrane] -> SQLErx_no_2_fwd_complex [cytoplasm]. SQLErx_no_2_fwd_complex_formation, no gene assigned.
- PAS_chr4_0960_peptide [cytoplasm] -> PAS_chr4_0960_peptide [mitochondrion]. Importing PAS_chr4_0960 into m, no gene assigned.
- PAS_chr4_0960_subunit [mitochondrion] -> PAS_chr4_0960_subunit [cytoplasm]. export PAS_chr4_0960 subunit from m, no gene assigned.
- 14 H2O [cytoplasm] + 14 ATP [cytoplasm] + PAS_chr4_0994_translocate_3 [cytoplasm] -> 14 H+ [cytoplasm] + 14 Phosphate [cytoplasm] + 14 ADP [cytoplasm] + PAS_chr4_0994 [endoplasmic reticulum]. PAS_chr4_0994_Post_translation_PSTA_sec_BIP_NEFS_complex, no gene assigned.
- H2O [cytoplasm] + PAS_chr4_0994_translocate_3 [cytoplasm] -> PAS_chr4_0994 [endoplasmic reticulum] + PAS_chr4_0994_sp [endoplasmic reticulum]. PAS_chr4_0994_Signal peptidase, no gene assigned.
- PAS_chr4_0994_sp [endoplasmic reticulum] -> PAS_chr4_0994_sp [cytoplasm]. PAS_chr4_0994_export sp to cytosol, no gene assigned.
- 8 Ubiquitin_for_Transfer [cytoplasm] + PAS_chr4_0994_M9_misf_G5 [endoplasmic reticulum] -> 8 Ubiquitin [cytoplasm] + PAS_chr4_0994_M9_misf_G6 [cytoplasm]. PAS_chr4_0994_M9_Survaliancecplx formation of misfoled protein_Yos9p_Hrd1p_Hrd3p, no gene assigned.
- PAS_chr4_0994_M9_misf_G6 [cytoplasm] -> 4 N-Acetyl-D-glucosamine 1-phosphate [cytoplasm] + 14 D-Mannose [endoplasmic reticulum] + PAS_chr4_0994_misfolding [cytoplasm]. PAS chr4 0994 M9 ERAD sec Dsk2p Rad23p Png1p Uba1p complex, no gene assigned.
- PAS_chr4_0994_M8_COP_coated [endoplasmic reticulum] -> PAS_chr4_0994_M8_COP_coated [cytoplasm]. PAS_chr4_0994_M8_COPII_common_ERGLA_Sec12p_Sar1p_Sec23p_Sec24p_Erv29p COPII formation, no gene assigned.
- H2O [cytoplasm] + GTP [cytoplasm] + PAS_chr4_0994_M8_COP_coated [cytoplasm] -> H+ [cytoplasm] + Phosphate [cytoplasm] + GDP [cytoplasm] + PAS_chr4_0994_M8 [Golgi]. PAS_chr4_0994_M8_COPII_common_ERGLA_Ypt1p_Uso1p_Bet3p_Bet5p_Trs20p_Trs23p_Trs31p_Trs33p COPII fusion, no gene assigned.
- PAS_chr4_0994_M8_GNG_G4_mature [Golgi] -> PAS_chr4_0994_folding [cytoplasm]. PAS chr4 0994 M8 GNG G4 mature transportFromGolgiToOthercompartment, no gene assigned.
- PAS_chr4_0650_folding [cytoplasm] + PAS_chr3_0509_folding [cytoplasm] + PAS_chr4_0322_folding [cytoplasm] + PAS_chr3_0534_folding [cytoplasm] + PAS_chr1-4_0134_folding [cytoplasm] + PAS_chr1-4_0210_folding [cytoplasm] -> sec_SRPC_complex [endoplasmic reticulum membrane]. sec_SRPC_complex_formation, no gene assigned.
- PAS_chr4_0552_folding [cytoplasm] + PAS_chr2-2_0066_folding [cytoplasm] + PAS_chr1-4_0091_folding [mitochondrion] -> sec_Ssa1_Ydj1_Snl1_complex [endoplasmic reticulum membrane]. sec_Ssa1_Ydj1_Snl1_complex_formation, no gene assigned.
- PAS_chr2-1_0892_folding [cytoplasm] + PAS_chr2-2_0445_folding [nucleus] + PAS_chr1-3_0053_folding [cytoplasm] + PAS_chr3_0856_folding [cytoplasm] -> sec_Dsk2p_Rad23p_Png1p_Uba1p_complex [cytoplasm]. sec_Dsk2p_Rad23p_Png1p_Uba1p_complex_formation, no gene assigned.
- PAS_chr2-1_0892_folding [cytoplasm] + PAS_chr2-2_0445_folding [nucleus] + PAS_chr3_0856_folding [cytoplasm] -> sec_Dsk2p_Rad23p_Uba1p_complex [cytoplasm]. sec_Dsk2p_Rad23p_Uba1p_complex_formation, no gene assigned.
- AT250_GQ_6800866_peptide [cytoplasm] -> AT250_GQ_6800866_peptide [endoplasmic reticulum]. Importing AT250_GQ_6800866 into er, no gene assigned.
- AT250_GQ_6800866_subunit [endoplasmic reticulum] -> AT250_GQ_6800866_subunit [cytoplasm]. export AT250_GQ_6800866 subunit from er, no gene assigned.
- AT250_GQ_6801396_peptide [cytoplasm] -> AT250_GQ_6801396_peptide [nucleus]. Importing AT250_GQ_6801396 into n, no gene assigned.
- AT250_GQ_6801396_subunit [nucleus] -> AT250_GQ_6801396_subunit [cytoplasm]. export AT250_GQ_6801396 subunit from n, no gene assigned.
- AT250_GQ_6804378_peptide [cytoplasm] -> AT250_GQ_6804378_peptide [endoplasmic reticulum membrane]. Importing AT250_GQ_6804378 into erm, no gene assigned.
- AT250_GQ_6804378_subunit [endoplasmic reticulum membrane] -> AT250_GQ_6804378_subunit [cytoplasm]. export AT250_GQ_6804378 subunit from erm, no gene assigned.
- H2O [cytoplasm] + AT250_GQ_6805290_translocate_3 [cytoplasm] -> AT250_GQ_6805290 [endoplasmic reticulum] + AT250_GQ_6805290_sp [endoplasmic reticulum]. AT250_GQ_6805290 Signal peptidase, no gene assigned.
- AT250_GQ_6805290_sp [endoplasmic reticulum] -> AT250_GQ_6805290_sp [cytoplasm]. AT250_GQ_6805290_export sp to cytosol, no gene assigned.
- 8 Ubiquitin_for_Transfer [cytoplasm] + AT250_GQ_6805290_M9_misf_G5 [endoplasmic reticulum] -> 8 Ubiquitin [cytoplasm] + AT250_GQ_6805290_M9_misf_G6 [cytoplasm]. AT250 GQ 6805290 M9 ERADM sec Sbh1p Sss1p Ssh1p Cdc48p Ubx2p Ufd1p Npl4p complex, no gene assigned.
- AT250_GQ_6805290_M9_misf_G6 [cytoplasm] -> 16 N-Acetyl-D-glucosamine 1-phosphate [cytoplasm] + 56 D-Mannose [endoplasmic reticulum] + AT250_GQ_6805290_misfolding [cytoplasm]. AT250 GQ 6805290 M9 ERAD sec Dsk2p Rad23p Png1p Uba1p complex, no gene assigned.
- AT250_GQ_6805290_M8_COP_coated [endoplasmic reticulum] -> AT250_GQ_6805290_M8_COP_coated [cytoplasm]. AT250_GQ_6805290_M8_COPII_common_ERGLA_Sec12p_Sar1p_Sec23p_Sec24p_Erv29p COPII formation, no gene assigned.
- H2O [cytoplasm] + GTP [cytoplasm] + AT250_GQ_6805290_M8_COP_coated [cytoplasm] -> H+ [cytoplasm] + Phosphate [cytoplasm] + GDP [cytoplasm] + AT250_GQ_6805290_M8 [Golgi]. AT250_GQ_6805290_M8_COPII_common_ERGLA_Ypt1p_Uso1p_bug1p_Bet3p_Bet5p_Trs20p_Trs23p_Trs31p_Trs33p COPII fusion, no gene assigned.
- 2 H2O [cytoplasm] + 2 GTP [cytoplasm] + AT250_GQ_6805290_M8_GNG_G4_mature [Golgi] -> 2 H+ [cytoplasm] + 2 Phosphate [cytoplasm] + 2 GDP [cytoplasm] + AT250_GQ_6805290_M8_GNG_G4_mature_COPI_G1 [cytoplasm]. AT250 GQ 6805290 M8 GNG G4 mature GLER COPI formation Arf1p Gea2p Rer1p Erd2p Cop1p Sec26p Sec27p Sec21p Ret2p Sec28p Ret3p, no gene assigned.
- AT250_GQ_6805290_M8_GNG_G4_mature_COPI_G1 [cytoplasm] -> AT250_GQ_6805290_mature [endoplasmic reticulum]. AT250 GQ 6805290 M8 GNG G4 mature GLER COPI uncoating and fission Rer1p Ret2p Cop1p Sec27p Sec21p Bet1p, no gene assigned.
- AT250_GQ_6805290_mature [endoplasmic reticulum] -> AT250_GQ_6805290_folding [endoplasmic reticulum membrane]. AT250_GQ_6805290_M8_GNG_G4_mature_GLER3_final demand, no gene assigned.
- 23 H2O [cytoplasm] + 23 ATP [cytoplasm] + PAS_FragB_0027_translocate_3 [cytoplasm] -> 23 H+ [cytoplasm] + 23 Phosphate [cytoplasm] + 23 ADP [cytoplasm] + PAS_FragB_0027 [endoplasmic reticulum]. PAS_FragB_0027_Post_translation_PSTA_sec_BIP_NEFS_complex, no gene assigned.
- H2O [cytoplasm] + PAS_FragB_0027_translocate_3 [cytoplasm] -> PAS_FragB_0027 [endoplasmic reticulum] + PAS_FragB_0027_sp [endoplasmic reticulum]. PAS_FragB_0027_Signal peptidase, no gene assigned.
- PAS_FragB_0027_sp [endoplasmic reticulum] -> PAS_FragB_0027_sp [cytoplasm]. PAS_FragB_0027_export sp to cytosol, no gene assigned.
- 8 Ubiquitin_for_Transfer [cytoplasm] + PAS_FragB_0027_M9_misf_G5 [endoplasmic reticulum] -> 8 Ubiquitin [cytoplasm] + PAS_FragB_0027_M9_misf_G6 [cytoplasm]. PAS_FragB_0027_M9_Survaliancecplx formation of misfoled protein_Yos9p_Hrd1p_Hrd3p, no gene assigned.
- PAS_FragB_0027_M9_misf_G6 [cytoplasm] -> 2 N-Acetyl-D-glucosamine 1-phosphate [cytoplasm] + 7 D-Mannose [endoplasmic reticulum] + PAS_FragB_0027_misfolding [cytoplasm]. PAS FragB 0027 M9 ERAD sec Dsk2p Rad23p Png1p Uba1p complex, no gene assigned.
- PAS_FragB_0027_M8_COP_coated [endoplasmic reticulum] -> PAS_FragB_0027_M8_COP_coated [cytoplasm]. PAS_FragB_0027_M8_COPII_common_ERGLA_Sec12p_Sar1p_Sec23p_Sec24p_Erv29p COPII formation, no gene assigned.
- H2O [cytoplasm] + GTP [cytoplasm] + PAS_FragB_0027_M8_COP_coated [cytoplasm] -> H+ [cytoplasm] + Phosphate [cytoplasm] + GDP [cytoplasm] + PAS_FragB_0027_M8 [Golgi]. PAS_FragB_0027_M8_COPII_common_ERGLA_Ypt1p_Uso1p_Bet3p_Bet5p_Trs20p_Trs23p_Trs31p_Trs33p COPII fusion, no gene assigned.
- 15 H2O [cytoplasm] + 15 ATP [cytoplasm] + PAS_FragB_0071_translocate_3 [cytoplasm] -> 15 H+ [cytoplasm] + 15 Phosphate [cytoplasm] + 15 ADP [cytoplasm] + PAS_FragB_0071 [endoplasmic reticulum]. PAS_FragB_0071_Post_translation_PSTA_sec_BIP_NEFS_complex, no gene assigned.
- H2O [cytoplasm] + PAS_FragB_0071_translocate_3 [cytoplasm] -> PAS_FragB_0071 [endoplasmic reticulum] + PAS_FragB_0071_sp [endoplasmic reticulum]. PAS_FragB_0071_Signal peptidase, no gene assigned.
- PAS_FragB_0071_sp [endoplasmic reticulum] -> PAS_FragB_0071_sp [cytoplasm]. PAS_FragB_0071_export sp to cytosol, no gene assigned.
- 8 Ubiquitin_for_Transfer [cytoplasm] + PAS_FragB_0071_misf_G5 [endoplasmic reticulum] -> 8 Ubiquitin [cytoplasm] + PAS_FragB_0071_misf_G6 [cytoplasm]. PAS_FragB_0071_ERADM_sec_Sbh1p_Sss1p_Ssh1p_Cdc48p_Ubx2p_Ufd1p_Npl4p_complex, no gene assigned.
- PAS_FragB_0071_COP_coated [endoplasmic reticulum] -> PAS_FragB_0071_COP_coated [cytoplasm]. PAS_FragB_0071_COPII_common_ERGLA_Sec12p_Sar1p_Sec23p_Sec24p_Erv29p COPII formation, no gene assigned.
- H2O [cytoplasm] + GTP [cytoplasm] + PAS_FragB_0071_COP_coated [cytoplasm] -> H+ [cytoplasm] + Phosphate [cytoplasm] + GDP [cytoplasm] + PAS_FragB_0071 [Golgi]. PAS_FragB_0071_COPII_common_ERGLA_Ypt1p_Uso1p_bug1p_Bet3p_Bet5p_Trs20p_Trs23p_Trs31p_Trs33p COPII fusion, no gene assigned.
- 2 H2O [cytoplasm] + 2 GTP [cytoplasm] + PAS_FragB_0071_mature [Golgi] -> 2 H+ [cytoplasm] + 2 Phosphate [cytoplasm] + 2 GDP [cytoplasm] + PAS_FragB_0071_mature_COPI_G1 [cytoplasm]. PAS FragB 0071 mature GLER COPI formation Arf1p Gea2p Rer1p Erd2p Cop1p Sec26p Sec27p Sec21p Ret2p Sec28p Ret3p, no gene assigned.
- PAS_FragB_0071_mature_COPI_G1 [cytoplasm] -> PAS_FragB_0071_mature [endoplasmic reticulum]. PAS FragB 0071 mature GLER COPI uncoating and fission Rer1p Ret2p Cop1p Sec27p Sec21p Bet1p, no gene assigned.
- PAS_FragB_0071_mature [endoplasmic reticulum] -> PAS_FragB_0071_folding [endoplasmic reticulum membrane]. PAS_FragB_0071_mature_GLER3_final demand, no gene assigned.
- PAS_FragB_0071_folding [endoplasmic reticulum membrane] + PAS_chr4_0261_folding [endoplasmic reticulum] + PAS_chr2-1_0417_folding [endoplasmic reticulum membrane] + PAS_chr3_0475_folding [endoplasmic reticulum membrane] + PAS_chr2-2_0427_folding [endoplasmic reticulum membrane] -> sec_GPIR_complex [endoplasmic reticulum membrane]. sec_GPIR_complex_formation, no gene assigned.
- 13 H2O [cytoplasm] + 13 ATP [cytoplasm] + PAS_chr1-1_0011_translocate_3 [cytoplasm] -> 13 H+ [cytoplasm] + 13 Phosphate [cytoplasm] + 13 ADP [cytoplasm] + PAS_chr1-1_0011 [endoplasmic reticulum]. PAS_chr1-1_0011_Post_translation_PSTA_sec_BIP_NEFS_complex, no gene assigned.
- H2O [cytoplasm] + PAS_chr1-1_0011_translocate_3 [cytoplasm] -> PAS_chr1-1_0011 [endoplasmic reticulum] + PAS_chr1-1_0011_sp [endoplasmic reticulum]. PAS_chr1-1_0011_Signal peptidase, no gene assigned.
- PAS_chr1-1_0011_sp [endoplasmic reticulum] -> PAS_chr1-1_0011_sp [cytoplasm]. PAS_chr1-1_0011_export sp to cytosol, no gene assigned.
- 8 Ubiquitin_for_Transfer [cytoplasm] + PAS_chr1-1_0011_DSB_misf_G5 [endoplasmic reticulum] -> 8 Ubiquitin [cytoplasm] + PAS_chr1-1_0011_DSB_misf_G6 [cytoplasm]. PAS_chr1-1_0011_DSB_Survaliancecplx formation of misfoled protein_Yos9p_Hrd1p_Hrd3p, no gene assigned.
- PAS_chr1-1_0011_DSB_COP_coated [endoplasmic reticulum] -> PAS_chr1-1_0011_DSB_COP_coated [cytoplasm]. PAS_chr1-1_0011_DSB_COPII_common_ERGLA_Sec12p_Sar1p_Sec23p_Sec24p_Erv29p COPII formation, no gene assigned.
- H2O [cytoplasm] + GTP [cytoplasm] + PAS_chr1-1_0011_DSB_COP_coated [cytoplasm] -> H+ [cytoplasm] + Phosphate [cytoplasm] + GDP [cytoplasm] + PAS_chr1-1_0011_DSB [Golgi]. PAS_chr1-1_0011_DSB_COPII_common_ERGLA_Ypt1p_Uso1p_Bet3p_Bet5p_Trs20p_Trs23p_Trs31p_Trs33p COPII fusion, no gene assigned.
- 2 H2O [cytoplasm] + 2 GTP [cytoplasm] + PAS_chr1-1_0011_DSB_mature [Golgi] -> 2 H+ [cytoplasm] + 2 Phosphate [cytoplasm] + 2 GDP [cytoplasm] + PAS_chr1-1_0011_DSB_mature_COPI_G1 [cytoplasm]. PAS chr1-1 0011 DSB mature GLER COPI formation Arf1p Gea2p Rer1p Erd2p Cop1p Sec26p Sec27p Sec21p Ret2p Sec28p Ret3p, no gene assigned.
- PAS_chr1-1_0011_DSB_mature_COPI_G1 [cytoplasm] -> PAS_chr1-1_0011_mature [endoplasmic reticulum]. PAS chr1-1 0011 DSB mature GLER COPI uncoating and fission Rer1p Ret2p Cop1p Sec27p Sec21p Bet1p, no gene assigned.
- PAS_chr1-1_0011_mature [endoplasmic reticulum] -> PAS_chr1-1_0011_folding [endoplasmic reticulum membrane]. PAS_chr1-1_0011_DSB_mature_GLER3_final demand, no gene assigned.
- PAS_chr4_0844_folding [endoplasmic reticulum] + PAS_chr3_0338_folding [endoplasmic reticulum membrane] + PAS_chr1-1_0011_folding [endoplasmic reticulum membrane] -> sec_PDI1_ERV2_Ero1p_complex [endoplasmic reticulum]. sec_PDI1_ERV2_Ero1p_complex_formation, no gene assigned.
- PAS_chr4_0844_folding [endoplasmic reticulum] + PAS_chr1-1_0011_folding [endoplasmic reticulum membrane] -> sec_pdi1p_ero1p_complex [endoplasmic reticulum]. sec_pdi1p_ero1p_complex_formation, no gene assigned.
- 2 H2O [cytoplasm] + 2 ATP [cytoplasm] + PAS_chr1-1_0023_translocate_3 [cytoplasm] -> 2 H+ [cytoplasm] + 2 Phosphate [cytoplasm] + 2 ADP [cytoplasm] + PAS_chr1-1_0023 [endoplasmic reticulum]. PAS_chr1-1_0023_Post_translation_PSTA_sec_BIP_NEFS_complex, no gene assigned.
- H2O [cytoplasm] + PAS_chr1-1_0023_translocate_3 [cytoplasm] -> PAS_chr1-1_0023 [endoplasmic reticulum] + PAS_chr1-1_0023_sp [endoplasmic reticulum]. PAS_chr1-1_0023_Signal peptidase, no gene assigned.
- PAS_chr1-1_0023_sp [endoplasmic reticulum] -> PAS_chr1-1_0023_sp [cytoplasm]. PAS_chr1-1_0023_export sp to cytosol, no gene assigned.
- 8 Ubiquitin_for_Transfer [cytoplasm] + PAS_chr1-1_0023_misf_G5 [endoplasmic reticulum] -> 8 Ubiquitin [cytoplasm] + PAS_chr1-1_0023_misf_G6 [cytoplasm]. PAS_chr1-1_0023_ERADM_sec_Sbh1p_Sss1p_Ssh1p_Cdc48p_Ubx2p_Ufd1p_Npl4p_complex, no gene assigned.
- PAS_chr1-1_0023_COP_coated [endoplasmic reticulum] -> PAS_chr1-1_0023_COP_coated [cytoplasm]. PAS_chr1-1_0023_COPII_common_ERGLA_Sec12p_Sar1p_Sec23p_Sec24p_Erv29p COPII formation, no gene assigned.
- H2O [cytoplasm] + GTP [cytoplasm] + PAS_chr1-1_0023_COP_coated [cytoplasm] -> H+ [cytoplasm] + Phosphate [cytoplasm] + GDP [cytoplasm] + PAS_chr1-1_0023 [Golgi]. PAS_chr1-1_0023_COPII_common_ERGLA_Ypt1p_Uso1p_bug1p_Bet3p_Bet5p_Trs20p_Trs23p_Trs31p_Trs33p COPII fusion, no gene assigned.
- 2 H2O [cytoplasm] + 2 GTP [cytoplasm] + PAS_chr1-1_0023_mature [Golgi] -> 2 H+ [cytoplasm] + 2 Phosphate [cytoplasm] + 2 GDP [cytoplasm] + PAS_chr1-1_0023_mature_COPI_G1 [cytoplasm]. PAS chr1-1 0023 mature GLER COPI formation Arf1p Gea2p Rer1p Erd2p Cop1p Sec26p Sec27p Sec21p Ret2p Sec28p Ret3p, no gene assigned.
- PAS_chr1-1_0023_mature_COPI_G1 [cytoplasm] -> PAS_chr1-1_0023_mature [endoplasmic reticulum]. PAS chr1-1 0023 mature GLER COPI uncoating and fission Rer1p Ret2p Cop1p Sec27p Sec21p Bet1p, no gene assigned.
- PAS_chr1-1_0023_mature [endoplasmic reticulum] -> PAS_chr1-1_0023_folding [endoplasmic reticulum membrane]. PAS_chr1-1_0023_mature_GLER3_final demand, no gene assigned.
- PAS_chr2-2_0210_folding [endoplasmic reticulum membrane] + PAS_chr1-3_0202_folding [endoplasmic reticulum membrane] + PAS_chr1-1_0023_folding [endoplasmic reticulum membrane] + PAS_chr2-1_0433_folding [endoplasmic reticulum membrane] + PAS_chr3_1014_folding [endoplasmic reticulum membrane] + PAS_chr4_0395_folding [endoplasmic reticulum membrane] + PAS_chr2-1_0448_folding [cytoplasm] -> sec_SEC61SEC63C_complex [endoplasmic reticulum membrane]. sec_SEC61SEC63C_complex_formation, no gene assigned.
- PAS_FragD_0026_folding [cytoplasm] + PAS_chr2-2_0210_folding [endoplasmic reticulum membrane] + PAS_chr1-1_0023_folding [endoplasmic reticulum membrane] + PAS_chr1-4_0629_folding [endoplasmic reticulum membrane] + PAS_chr1-1_0084_folding [endoplasmic reticulum membrane] + PAS_chr1-1_0367_folding [cytoplasm] + AT250_GQ_6801396_folding [nucleus] -> sec_Sbh1p_Sss1p_Ssh1p_Cdc48p_Ubx2p_Ufd1p_Npl4p_complex [endoplasmic reticulum membrane]. sec_Sbh1p_Sss1p_Ssh1p_Cdc48p_Ubx2p_Ufd1p_Npl4p_complex_formation, no gene assigned.
- 18 H2O [cytoplasm] + 18 ATP [cytoplasm] + PAS_chr1-1_0035_translocate_3 [cytoplasm] -> 18 H+ [cytoplasm] + 18 Phosphate [cytoplasm] + 18 ADP [cytoplasm] + PAS_chr1-1_0035 [endoplasmic reticulum]. PAS_chr1-1_0035_Post_translation_PSTA_sec_BIP_NEFS_complex, no gene assigned.
- H2O [cytoplasm] + PAS_chr1-1_0035_translocate_3 [cytoplasm] -> PAS_chr1-1_0035 [endoplasmic reticulum] + PAS_chr1-1_0035_sp [endoplasmic reticulum]. PAS_chr1-1_0035_Signal peptidase, no gene assigned.
- PAS_chr1-1_0035_sp [endoplasmic reticulum] -> PAS_chr1-1_0035_sp [cytoplasm]. PAS_chr1-1_0035_export sp to cytosol, no gene assigned.
- 8 Ubiquitin_for_Transfer [cytoplasm] + PAS_chr1-1_0035_misf_G5 [endoplasmic reticulum] -> 8 Ubiquitin [cytoplasm] + PAS_chr1-1_0035_misf_G6 [cytoplasm]. PAS_chr1-1_0035_Survaliancecplx formation of misfoled protein_Yos9p_Hrd1p_Hrd3p, no gene assigned.
- PAS_chr1-1_0035_COP_coated [endoplasmic reticulum] -> PAS_chr1-1_0035_COP_coated [cytoplasm]. PAS_chr1-1_0035_COPII_common_ERGLA_Sec12p_Sar1p_Sec23p_Sec24p_Erv29p COPII formation, no gene assigned.
- H2O [cytoplasm] + GTP [cytoplasm] + PAS_chr1-1_0035_COP_coated [cytoplasm] -> H+ [cytoplasm] + Phosphate [cytoplasm] + GDP [cytoplasm] + PAS_chr1-1_0035 [Golgi]. PAS_chr1-1_0035_COPII_common_ERGLA_Ypt1p_Uso1p_Bet3p_Bet5p_Trs20p_Trs23p_Trs31p_Trs33p COPII fusion, no gene assigned.
- PAS_chr1-1_0035_mature [Golgi] -> PAS_chr1-1_0035_folding [cytoplasm]. PAS chr1-1 0035 mature transportFromGolgiToOthercompartment, no gene assigned.
- PAS_chr1-3_0161_folding [endoplasmic reticulum membrane] + PAS_chr1-3_0236_folding [endoplasmic reticulum membrane] + PAS_chr1-1_0294_folding [cytoplasm] + PAS_chr1-1_0181_folding [cytoplasm] + PAS_chr4_0225_folding [cytoplasm] + PAS_chr1-1_0035_folding [cytoplasm] -> sec_Rer1p_Ret2p_Cop1p_Sec27p_Sec21p_Bet1p_complex [Golgi membrane]. sec_Rer1p_Ret2p_Cop1p_Sec27p_Sec21p_Bet1p_complex_formation, no gene assigned.
- 13 H2O [cytoplasm] + 13 ATP [cytoplasm] + PAS_chr1-1_0084_translocate_3 [cytoplasm] -> 13 H+ [cytoplasm] + 13 Phosphate [cytoplasm] + 13 ADP [cytoplasm] + PAS_chr1-1_0084 [endoplasmic reticulum]. PAS_chr1-1_0084_Post_translation_PSTA_sec_BIP_NEFS_complex, no gene assigned.
- H2O [cytoplasm] + PAS_chr1-1_0084_translocate_3 [cytoplasm] -> PAS_chr1-1_0084 [endoplasmic reticulum] + PAS_chr1-1_0084_sp [endoplasmic reticulum]. PAS_chr1-1_0084_Signal peptidase, no gene assigned.
- PAS_chr1-1_0084_sp [endoplasmic reticulum] -> PAS_chr1-1_0084_sp [cytoplasm]. PAS_chr1-1_0084_export sp to cytosol, no gene assigned.
- 8 Ubiquitin_for_Transfer [cytoplasm] + PAS_chr1-1_0084_OG_M1_misf_G5 [endoplasmic reticulum] -> 8 Ubiquitin [cytoplasm] + PAS_chr1-1_0084_OG_M1_misf_G6 [cytoplasm]. PAS chr1-1 0084 OG M1 ERADM sec Sbh1p Sss1p Ssh1p Cdc48p Ubx2p Ufd1p Npl4p complex, no gene assigned.
- PAS_chr1-1_0084_OG_M1_misf_G6 [cytoplasm] -> 2 D-Mannose [endoplasmic reticulum] + PAS_chr1-1_0084_misfolding [cytoplasm]. PAS chr1-1 0084 OG M1 ERAD sec Dsk2p Rad23p Png1p Uba1p complex, no gene assigned.
- PAS_chr1-1_0084_OG_M1_COP_coated [endoplasmic reticulum] -> PAS_chr1-1_0084_OG_M1_COP_coated [cytoplasm]. PAS_chr1-1_0084_OG_M1_COPII_common_ERGLA_Sec12p_Sar1p_Sec23p_Sec24p_Erv29p COPII formation, no gene assigned.
- H2O [cytoplasm] + GTP [cytoplasm] + PAS_chr1-1_0084_OG_M1_COP_coated [cytoplasm] -> H+ [cytoplasm] + Phosphate [cytoplasm] + GDP [cytoplasm] + PAS_chr1-1_0084_OG_M1 [Golgi]. PAS_chr1-1_0084_OG_M1_COPII_common_ERGLA_Ypt1p_Uso1p_bug1p_Bet3p_Bet5p_Trs20p_Trs23p_Trs31p_Trs33p COPII fusion, no gene assigned.
- 2 H2O [cytoplasm] + 2 GTP [cytoplasm] + PAS_chr1-1_0084_OG_M1_GOG_G1_mature [Golgi] -> 2 H+ [cytoplasm] + 2 Phosphate [cytoplasm] + 2 GDP [cytoplasm] + PAS_chr1-1_0084_OG_M1_GOG_G1_mature_COPI_G1 [cytoplasm]. PAS chr1-1 0084 OG M1 GOG G1 mature GLER COPI formation Arf1p Gea2p Rer1p Erd2p Cop1p Sec26p Sec27p Sec21p Ret2p Sec28p Ret3p, no gene assigned.
- PAS_chr1-1_0084_OG_M1_GOG_G1_mature_COPI_G1 [cytoplasm] -> PAS_chr1-1_0084_mature [endoplasmic reticulum]. PAS chr1-1 0084 OG M1 GOG G1 mature GLER COPI uncoating and fission Rer1p Ret2p Cop1p Sec27p Sec21p Bet1p, no gene assigned.
- PAS_chr1-1_0084_mature [endoplasmic reticulum] -> PAS_chr1-1_0084_folding [endoplasmic reticulum membrane]. PAS_chr1-1_0084_OG_M1_GOG_G1_mature_GLER3_final demand, no gene assigned.
- 24 H2O [cytoplasm] + 24 ATP [cytoplasm] + PAS_chr1-1_0123_translocate_3 [cytoplasm] -> 24 H+ [cytoplasm] + 24 Phosphate [cytoplasm] + 24 ADP [cytoplasm] + PAS_chr1-1_0123 [endoplasmic reticulum]. PAS_chr1-1_0123_Post_translation_PSTA_sec_BIP_NEFS_complex, no gene assigned.
- H2O [cytoplasm] + PAS_chr1-1_0123_translocate_3 [cytoplasm] -> PAS_chr1-1_0123 [endoplasmic reticulum] + PAS_chr1-1_0123_sp [endoplasmic reticulum]. PAS_chr1-1_0123_Signal peptidase, no gene assigned.
- PAS_chr1-1_0123_sp [endoplasmic reticulum] -> PAS_chr1-1_0123_sp [cytoplasm]. PAS_chr1-1_0123_export sp to cytosol, no gene assigned.
- 8 Ubiquitin_for_Transfer [cytoplasm] + PAS_chr1-1_0123_OG_M1_M9_misf_G5 [endoplasmic reticulum] -> 8 Ubiquitin [cytoplasm] + PAS_chr1-1_0123_OG_M1_M9_misf_G6 [cytoplasm]. PAS chr1-1 0123 OG M1 M9 ERADM sec Sbh1p Sss1p Ssh1p Cdc48p Ubx2p Ufd1p Npl4p complex, no gene assigned.
- PAS_chr1-1_0123_OG_M1_M9_misf_G6 [cytoplasm] -> 4 N-Acetyl-D-glucosamine 1-phosphate [cytoplasm] + 15 D-Mannose [endoplasmic reticulum] + PAS_chr1-1_0123_misfolding [cytoplasm]. PAS chr1-1 0123 OG M1 M9 ERAD sec Dsk2p Rad23p Png1p Uba1p complex, no gene assigned.
- PAS_chr1-1_0123_OG_M1_M8_COP_coated [endoplasmic reticulum] -> PAS_chr1-1_0123_OG_M1_M8_COP_coated [cytoplasm]. PAS_chr1-1_0123_OG_M1_M8_COPII_common_ERGLA_Sec12p_Sar1p_Sec23p_Sec24p_Erv29p COPII formation, no gene assigned.
- H2O [cytoplasm] + GTP [cytoplasm] + PAS_chr1-1_0123_OG_M1_M8_COP_coated [cytoplasm] -> H+ [cytoplasm] + Phosphate [cytoplasm] + GDP [cytoplasm] + PAS_chr1-1_0123_OG_M1_M8 [Golgi]. PAS_chr1-1_0123_OG_M1_M8_COPII_common_ERGLA_Ypt1p_Uso1p_bug1p_Bet3p_Bet5p_Trs20p_Trs23p_Trs31p_Trs33p COPII fusion, no gene assigned.
- 2 H2O [cytoplasm] + 2 GTP [cytoplasm] + PAS_chr1-1_0123_OG_M1_M8_GNG_G4_GOG_G1_mature [Golgi] -> 2 H+ [cytoplasm] + 2 Phosphate [cytoplasm] + 2 GDP [cytoplasm] + PAS_chr1-1_0123_OG_M1_M8_GNG_G4_GOG_G1_mature_COPI_G1 [cytoplasm]. PAS chr1-1 0123 OG M1 M8 GNG G4 GOG G1 mature GLER COPI formation Arf1p Gea2p Rer1p Erd2p Cop1p Sec26p Sec27p Sec21p Ret2p Sec28p Ret3p, no gene assigned.
- PAS_chr1-1_0123_OG_M1_M8_GNG_G4_GOG_G1_mature_COPI_G1 [cytoplasm] -> PAS_chr1-1_0123_mature [endoplasmic reticulum]. PAS chr1-1 0123 OG M1 M8 GNG G4 GOG G1 mature GLER COPI uncoating and fission Rer1p Ret2p Cop1p Sec27p Sec21p Bet1p, no gene assigned.
- PAS_chr1-1_0123_mature [endoplasmic reticulum] -> PAS_chr1-1_0123_folding [endoplasmic reticulum membrane]. PAS_chr1-1_0123_OG_M1_M8_GNG_G4_GOG_G1_mature_GLER3_final demand, no gene assigned.
- H2O [cytoplasm] + PAS_chr1-1_0237_translocate_3 [cytoplasm] -> PAS_chr1-1_0237 [endoplasmic reticulum] + PAS_chr1-1_0237_sp [endoplasmic reticulum]. PAS_chr1-1_0237 Signal peptidase, no gene assigned.
- PAS_chr1-1_0237_sp [endoplasmic reticulum] -> PAS_chr1-1_0237_sp [cytoplasm]. PAS_chr1-1_0237_export sp to cytosol, no gene assigned.
- 8 Ubiquitin_for_Transfer [cytoplasm] + PAS_chr1-1_0237_misf_G5 [endoplasmic reticulum] -> 8 Ubiquitin [cytoplasm] + PAS_chr1-1_0237_misf_G6 [cytoplasm]. PAS_chr1-1_0237_Survaliancecplx formation of misfoled protein_Yos9p_Hrd1p_Hrd3p, no gene assigned.
- PAS_chr1-1_0237_COP_coated [endoplasmic reticulum] -> PAS_chr1-1_0237_COP_coated [cytoplasm]. PAS_chr1-1_0237_COPII_common_ERGLA_Sec12p_Sar1p_Sec23p_Sec24p_Erv29p COPII formation, no gene assigned.
- H2O [cytoplasm] + GTP [cytoplasm] + PAS_chr1-1_0237_COP_coated [cytoplasm] -> H+ [cytoplasm] + Phosphate [cytoplasm] + GDP [cytoplasm] + PAS_chr1-1_0237 [Golgi]. PAS_chr1-1_0237_COPII_common_ERGLA_Ypt1p_Uso1p_Bet3p_Bet5p_Trs20p_Trs23p_Trs31p_Trs33p COPII fusion, no gene assigned.
- 2 H2O [cytoplasm] + 2 GTP [cytoplasm] + PAS_chr1-1_0237_mature [Golgi] -> 2 H+ [cytoplasm] + 2 Phosphate [cytoplasm] + 2 GDP [cytoplasm] + PAS_chr1-1_0237_mature_COPI_G1 [cytoplasm]. PAS chr1-1 0237 mature GLER COPI formation Arf1p Gea2p Rer1p Erd2p Cop1p Sec26p Sec27p Sec21p Ret2p Sec28p Ret3p, no gene assigned.
- PAS_chr1-1_0237_mature_COPI_G1 [cytoplasm] -> PAS_chr1-1_0237_mature [endoplasmic reticulum]. PAS chr1-1 0237 mature GLER COPI uncoating and fission Rer1p Ret2p Cop1p Sec27p Sec21p Bet1p, no gene assigned.
- 6 H2O [cytoplasm] + 6 ATP [cytoplasm] + PAS_chr1-1_0437_translocate_3 [cytoplasm] -> 6 H+ [cytoplasm] + 6 Phosphate [cytoplasm] + 6 ADP [cytoplasm] + PAS_chr1-1_0437 [endoplasmic reticulum]. PAS_chr1-1_0437_Post_translation_PSTA_sec_BIP_NEFS_complex, no gene assigned.
- H2O [cytoplasm] + PAS_chr1-1_0437_translocate_3 [cytoplasm] -> PAS_chr1-1_0437 [endoplasmic reticulum] + PAS_chr1-1_0437_sp [endoplasmic reticulum]. PAS_chr1-1_0437_Signal peptidase, no gene assigned.
- PAS_chr1-1_0437_sp [endoplasmic reticulum] -> PAS_chr1-1_0437_sp [cytoplasm]. PAS_chr1-1_0437_export sp to cytosol, no gene assigned.
- 8 Ubiquitin_for_Transfer [cytoplasm] + PAS_chr1-1_0437_GPI_G6_misf_G5 [endoplasmic reticulum] -> 8 Ubiquitin [cytoplasm] + PAS_chr1-1_0437_GPI_G6_misf_G6 [cytoplasm]. PAS chr1-1 0437 GPI G6 ERADM sec Sbh1p Sss1p Ssh1p Cdc48p Ubx2p Ufd1p Npl4p complex, no gene assigned.
- PAS_chr1-1_0437_GPI_G6_GPI_G1_COP [endoplasmic reticulum] -> PAS_chr1-1_0437_GPI_G6_GPI_G2_COP [cytoplasm]. PAS_chr1-1_0437_GPI_G6_COPII_GPI_ERGLB_Sec13p_Sec31p_Sec16p_Sed4p_Sec5p_Sec17p COPII formation, no gene assigned.
- H2O [cytoplasm] + GTP [cytoplasm] + PAS_chr1-1_0437_GPI_G6_GPI_G2_COP [cytoplasm] -> H+ [cytoplasm] + Phosphate [cytoplasm] + GDP [cytoplasm] + PAS_chr1-1_0437_GPI_G6 [Golgi]. PAS_chr1-1_0437_GPI_G6_COPII_GPI_ERGLB_Ypt1p_Uso1p_Bet3p_Bet5p_Trs20p_Trs23p_Trs31p_Trs33p_complex COPII fusion, no gene assigned.
- 2 H2O [cytoplasm] + 2 GTP [cytoplasm] + PAS_chr1-1_0437_GPI_G6_mature [Golgi] -> 2 H+ [cytoplasm] + 2 Phosphate [cytoplasm] + 2 GDP [cytoplasm] + PAS_chr1-1_0437_GPI_G6_mature_COPI_G1 [cytoplasm]. PAS chr1-1 0437 GPI G6 mature GLER COPI formation Arf1p Gea2p Rer1p Erd2p Cop1p Sec26p Sec27p Sec21p Ret2p Sec28p Ret3p, no gene assigned.
- PAS_chr1-1_0437_GPI_G6_mature_COPI_G1 [cytoplasm] -> PAS_chr1-1_0437_mature [endoplasmic reticulum]. PAS chr1-1 0437 GPI G6 mature GLER COPI uncoating and fission Rer1p Ret2p Cop1p Sec27p Sec21p Bet1p, no gene assigned.
- PAS_chr1-1_0437_mature [endoplasmic reticulum] -> PAS_chr1-1_0437_folding [endoplasmic reticulum membrane]. PAS_chr1-1_0437_GPI_G6_mature_GLER3_final demand, no gene assigned.
- PAS_chr1-1_0437_folding [endoplasmic reticulum membrane] + PAS_chr3_0924_folding [cytoplasm] + PAS_chr3_0343_folding [endoplasmic reticulum membrane] + PAS_chr3_1018_folding [endoplasmic reticulum membrane] + PAS_chr4_0156_folding [endoplasmic reticulum membrane] + PAS_chr2-1_0546_folding [endoplasmic reticulum membrane] + PAS_chr2-2_0475_folding [endoplasmic reticulum] -> sec_Ubc6p_Ubc7p_Yos9p_Hrd1p_Hrd3p_Der1p_Usa1p_complex [endoplasmic reticulum membrane]. sec_Ubc6p_Ubc7p_Yos9p_Hrd1p_Hrd3p_Der1p_Usa1p_complex_formation, no gene assigned.
- PAS_chr1-1_0437_folding [endoplasmic reticulum membrane] + PAS_chr3_0924_folding [cytoplasm] + PAS_chr3_0538_folding [nucleus] -> sec_Ubc6p_Ubc7p_Doa10p_complex [endoplasmic reticulum membrane]. sec_Ubc6p_Ubc7p_Doa10p_complex_formation, no gene assigned.
- PAS_chr1-1_0437_folding [endoplasmic reticulum membrane] + PAS_chr3_0924_folding [cytoplasm] + PAS_chr3_1018_folding [endoplasmic reticulum membrane] + PAS_chr4_0156_folding [endoplasmic reticulum membrane] + PAS_chr2-1_0546_folding [endoplasmic reticulum membrane] -> sec_Ubc6p_Ubc7p_Hrd1p_Hrd3p_Der1p_complex [endoplasmic reticulum membrane]. sec_Ubc6p_Ubc7p_Hrd1p_Hrd3p_Der1p_complex_formation, no gene assigned.
- 3 H2O [cytoplasm] + 3 ATP [cytoplasm] + PAS_chr1-1_0491_translocate_3 [cytoplasm] -> 3 H+ [cytoplasm] + 3 Phosphate [cytoplasm] + 3 ADP [cytoplasm] + PAS_chr1-1_0491 [endoplasmic reticulum]. PAS_chr1-1_0491_Post_translation_PSTA_sec_BIP_NEFS_complex, no gene assigned.
- H2O [cytoplasm] + PAS_chr1-1_0491_translocate_3 [cytoplasm] -> PAS_chr1-1_0491 [endoplasmic reticulum] + PAS_chr1-1_0491_sp [endoplasmic reticulum]. PAS_chr1-1_0491_Signal peptidase, no gene assigned.
- PAS_chr1-1_0491_sp [endoplasmic reticulum] -> PAS_chr1-1_0491_sp [cytoplasm]. PAS_chr1-1_0491_export sp to cytosol, no gene assigned.
- 8 Ubiquitin_for_Transfer [cytoplasm] + PAS_chr1-1_0491_OG_M1_misf_G5 [endoplasmic reticulum] -> 8 Ubiquitin [cytoplasm] + PAS_chr1-1_0491_OG_M1_misf_G6 [cytoplasm]. PAS chr1-1 0491 OG M1 ERADM sec Sbh1p Sss1p Ssh1p Cdc48p Ubx2p Ufd1p Npl4p complex, no gene assigned.
- PAS_chr1-1_0491_OG_M1_misf_G6 [cytoplasm] -> D-Mannose [endoplasmic reticulum] + PAS_chr1-1_0491_misfolding [cytoplasm]. PAS chr1-1 0491 OG M1 ERAD sec Dsk2p Rad23p Png1p Uba1p complex, no gene assigned.
- PAS_chr1-1_0491_OG_M1_COP_coated [endoplasmic reticulum] -> PAS_chr1-1_0491_OG_M1_COP_coated [cytoplasm]. PAS_chr1-1_0491_OG_M1_COPII_common_ERGLA_Sec12p_Sar1p_Sec23p_Sec24p_Erv29p COPII formation, no gene assigned.
- H2O [cytoplasm] + GTP [cytoplasm] + PAS_chr1-1_0491_OG_M1_COP_coated [cytoplasm] -> H+ [cytoplasm] + Phosphate [cytoplasm] + GDP [cytoplasm] + PAS_chr1-1_0491_OG_M1 [Golgi]. PAS_chr1-1_0491_OG_M1_COPII_common_ERGLA_Ypt1p_Uso1p_bug1p_Bet3p_Bet5p_Trs20p_Trs23p_Trs31p_Trs33p COPII fusion, no gene assigned.
- 2 H2O [cytoplasm] + 2 GTP [cytoplasm] + PAS_chr1-1_0491_OG_M1_GOG_G1_mature [Golgi] -> 2 H+ [cytoplasm] + 2 Phosphate [cytoplasm] + 2 GDP [cytoplasm] + PAS_chr1-1_0491_OG_M1_GOG_G1_mature_COPI_G1 [cytoplasm]. PAS chr1-1 0491 OG M1 GOG G1 mature GLER COPI formation Arf1p Gea2p Rer1p Erd2p Cop1p Sec26p Sec27p Sec21p Ret2p Sec28p Ret3p, no gene assigned.
- PAS_chr1-1_0491_OG_M1_GOG_G1_mature_COPI_G1 [cytoplasm] -> PAS_chr1-1_0491_mature [endoplasmic reticulum]. PAS chr1-1 0491 OG M1 GOG G1 mature GLER COPI uncoating and fission Rer1p Ret2p Cop1p Sec27p Sec21p Bet1p, no gene assigned.
- PAS_chr1-1_0491_mature [endoplasmic reticulum] -> PAS_chr1-1_0491_folding [endoplasmic reticulum membrane]. PAS_chr1-1_0491_OG_M1_GOG_G1_mature_GLER3_final demand, no gene assigned.
- 5 H2O [cytoplasm] + 5 ATP [cytoplasm] + PAS_chr1-3_0080_translocate_3 [cytoplasm] -> 5 H+ [cytoplasm] + 5 Phosphate [cytoplasm] + 5 ADP [cytoplasm] + PAS_chr1-3_0080 [endoplasmic reticulum]. PAS_chr1-3_0080_Post_translation_PSTA_sec_BIP_NEFS_complex, no gene assigned.
- H2O [cytoplasm] + PAS_chr1-3_0080_translocate_3 [cytoplasm] -> PAS_chr1-3_0080 [endoplasmic reticulum] + PAS_chr1-3_0080_sp [endoplasmic reticulum]. PAS_chr1-3_0080_Signal peptidase, no gene assigned.
- PAS_chr1-3_0080_sp [endoplasmic reticulum] -> PAS_chr1-3_0080_sp [cytoplasm]. PAS_chr1-3_0080_export sp to cytosol, no gene assigned.
- 8 Ubiquitin_for_Transfer [cytoplasm] + PAS_chr1-3_0080_misf_G5 [endoplasmic reticulum] -> 8 Ubiquitin [cytoplasm] + PAS_chr1-3_0080_misf_G6 [cytoplasm]. PAS_chr1-3_0080_Survaliancecplx formation of misfoled protein_Yos9p_Hrd1p_Hrd3p, no gene assigned.
- PAS_chr1-3_0080_COP_coated [endoplasmic reticulum] -> PAS_chr1-3_0080_COP_coated [cytoplasm]. PAS_chr1-3_0080_COPII_common_ERGLA_Sec12p_Sar1p_Sec23p_Sec24p_Erv29p COPII formation, no gene assigned.
- H2O [cytoplasm] + GTP [cytoplasm] + PAS_chr1-3_0080_COP_coated [cytoplasm] -> H+ [cytoplasm] + Phosphate [cytoplasm] + GDP [cytoplasm] + PAS_chr1-3_0080 [Golgi]. PAS_chr1-3_0080_COPII_common_ERGLA_Ypt1p_Uso1p_Bet3p_Bet5p_Trs20p_Trs23p_Trs31p_Trs33p COPII fusion, no gene assigned.
- 6 H2O [cytoplasm] + 6 ATP [cytoplasm] + PAS_chr1-3_0091_translocate_3 [cytoplasm] -> 6 H+ [cytoplasm] + 6 Phosphate [cytoplasm] + 6 ADP [cytoplasm] + PAS_chr1-3_0091 [endoplasmic reticulum]. PAS_chr1-3_0091_Post_translation_PSTA_sec_BIP_NEFS_complex, no gene assigned.
- H2O [cytoplasm] + PAS_chr1-3_0091_translocate_3 [cytoplasm] -> PAS_chr1-3_0091 [endoplasmic reticulum] + PAS_chr1-3_0091_sp [endoplasmic reticulum]. PAS_chr1-3_0091_Signal peptidase, no gene assigned.
- PAS_chr1-3_0091_sp [endoplasmic reticulum] -> PAS_chr1-3_0091_sp [cytoplasm]. PAS_chr1-3_0091_export sp to cytosol, no gene assigned.
- 8 Ubiquitin_for_Transfer [cytoplasm] + PAS_chr1-3_0091_M9_misf_G5 [endoplasmic reticulum] -> 8 Ubiquitin [cytoplasm] + PAS_chr1-3_0091_M9_misf_G6 [cytoplasm]. PAS_chr1-3_0091_M9_Survaliancecplx formation of misfoled protein_Yos9p_Hrd1p_Hrd3p, no gene assigned.
- PAS_chr1-3_0091_M9_misf_G6 [cytoplasm] -> 4 N-Acetyl-D-glucosamine 1-phosphate [cytoplasm] + 14 D-Mannose [endoplasmic reticulum] + PAS_chr1-3_0091_misfolding [cytoplasm]. PAS chr1-3 0091 M9 ERAD sec Dsk2p Rad23p Png1p Uba1p complex, no gene assigned.
- PAS_chr1-3_0091_M8_COP_coated [endoplasmic reticulum] -> PAS_chr1-3_0091_M8_COP_coated [cytoplasm]. PAS_chr1-3_0091_M8_COPII_common_ERGLA_Sec12p_Sar1p_Sec23p_Sec24p_Erv29p COPII formation, no gene assigned.
- H2O [cytoplasm] + GTP [cytoplasm] + PAS_chr1-3_0091_M8_COP_coated [cytoplasm] -> H+ [cytoplasm] + Phosphate [cytoplasm] + GDP [cytoplasm] + PAS_chr1-3_0091_M8 [Golgi]. PAS_chr1-3_0091_M8_COPII_common_ERGLA_Ypt1p_Uso1p_Bet3p_Bet5p_Trs20p_Trs23p_Trs31p_Trs33p COPII fusion, no gene assigned.
- 2 H2O [cytoplasm] + 2 GTP [cytoplasm] + PAS_chr1-3_0091_M8_GNG_G4_mature [Golgi] -> 2 H+ [cytoplasm] + 2 Phosphate [cytoplasm] + 2 GDP [cytoplasm] + PAS_chr1-3_0091_M8_GNG_G4_mature_COPI_G1 [cytoplasm]. PAS chr1-3 0091 M8 GNG G4 mature GLER COPI formation Arf1p Gea2p Rer1p Erd2p Cop1p Sec26p Sec27p Sec21p Ret2p Sec28p Ret3p, no gene assigned.
- PAS_chr1-3_0091_M8_GNG_G4_mature_COPI_G1 [cytoplasm] -> PAS_chr1-3_0091_mature [endoplasmic reticulum]. PAS chr1-3 0091 M8 GNG G4 mature GLER COPI uncoating and fission Rer1p Ret2p Cop1p Sec27p Sec21p Bet1p, no gene assigned.
- PAS_chr1-3_0161_translocate_2 [cytoplasm] -> PAS_chr1-3_0161 [endoplasmic reticulum]. PAS_chr1-3_0161_Post_translation_PSTB_sec_Get1_Get2_complex, no gene assigned.
- 8 Ubiquitin_for_Transfer [cytoplasm] + PAS_chr1-3_0161_GPI_G6_M9_misf_G5 [endoplasmic reticulum] -> 8 Ubiquitin [cytoplasm] + PAS_chr1-3_0161_GPI_G6_M9_misf_G6 [cytoplasm]. PAS chr1-3 0161 GPI G6 M9 ERADM sec Sbh1p Sss1p Ssh1p Cdc48p Ubx2p Ufd1p Npl4p complex, no gene assigned.
- PAS_chr1-3_0161_GPI_G6_M9_misf_G6 [cytoplasm] -> 2 N-Acetyl-D-glucosamine 1-phosphate [cytoplasm] + 7 D-Mannose [endoplasmic reticulum] + PAS_chr1-3_0161_misfolding [cytoplasm]. PAS chr1-3 0161 GPI G6 M9 ERAD sec Dsk2p Rad23p Png1p Uba1p complex, no gene assigned.
- PAS_chr1-3_0161_GPI_G6_M8_GPI_G1_COP [endoplasmic reticulum] -> PAS_chr1-3_0161_GPI_G6_M8_GPI_G2_COP [cytoplasm]. PAS_chr1-3_0161_GPI_G6_M8_COPII_GPI_ERGLB_Sec13p_Sec31p_Sec16p_Sed4p_Sec5p_Sec17p COPII formation, no gene assigned.
- H2O [cytoplasm] + GTP [cytoplasm] + PAS_chr1-3_0161_GPI_G6_M8_GPI_G2_COP [cytoplasm] -> H+ [cytoplasm] + Phosphate [cytoplasm] + GDP [cytoplasm] + PAS_chr1-3_0161_GPI_G6_M8 [Golgi]. PAS_chr1-3_0161_GPI_G6_M8_COPII_GPI_ERGLB_Ypt1p_Uso1p_Bet3p_Bet5p_Trs20p_Trs23p_Trs31p_Trs33p_complex COPII fusion, no gene assigned.
- 2 H2O [cytoplasm] + 2 GTP [cytoplasm] + PAS_chr1-3_0161_GPI_G6_M8_GNG_G4_mature [Golgi] -> 2 H+ [cytoplasm] + 2 Phosphate [cytoplasm] + 2 GDP [cytoplasm] + PAS_chr1-3_0161_GPI_G6_M8_GNG_G4_mature_COPI_G1 [cytoplasm]. PAS chr1-3 0161 GPI G6 M8 GNG G4 mature GLER COPI formation Arf1p Gea2p Rer1p Erd2p Cop1p Sec26p Sec27p Sec21p Ret2p Sec28p Ret3p, no gene assigned.
- PAS_chr1-3_0161_GPI_G6_M8_GNG_G4_mature_COPI_G1 [cytoplasm] -> PAS_chr1-3_0161_mature [endoplasmic reticulum]. PAS chr1-3 0161 GPI G6 M8 GNG G4 mature GLER COPI uncoating and fission Rer1p Ret2p Cop1p Sec27p Sec21p Bet1p, no gene assigned.
- PAS_chr1-3_0161_mature [endoplasmic reticulum] -> PAS_chr1-3_0161_folding [endoplasmic reticulum membrane]. PAS_chr1-3_0161_GPI_G6_M8_GNG_G4_mature_GLER3_final demand, no gene assigned.
- PAS_chr4_0606_folding [endoplasmic reticulum membrane] + PAS_chr1-1_0180_folding [cytoplasm] + PAS_chr4_0600_folding [cytoplasm] + PAS_chr3_0614_folding [cytoplasm] + PAS_chr1-3_0161_folding [endoplasmic reticulum membrane] + PAS_chr2-2_0453_folding [Golgi membrane] -> sec_Sec12p_Sar1p_Sec23p_Sec24p_Bet1p_Bos1p_complex [endoplasmic reticulum membrane]. sec_Sec12p_Sar1p_Sec23p_Sec24p_Bet1p_Bos1p_complex_formation, no gene assigned.
- PAS_chr4_0606_folding [endoplasmic reticulum membrane] + PAS_chr1-1_0180_folding [cytoplasm] + PAS_chr1-3_0161_folding [endoplasmic reticulum membrane] + PAS_chr2-2_0453_folding [Golgi membrane] + PAS_chr1-1_0048_folding [cytoplasm] + PAS_chr4_0484_folding [cytoplasm] -> sec_Sec12p_Sar1p_Shl23p_Lst1p_Bet1p_Bos1p_complex [endoplasmic reticulum membrane]. sec_Sec12p_Sar1p_Shl23p_Lst1p_Bet1p_Bos1p_complex_formation, no gene assigned.
- PAS_chr4_0606_folding [endoplasmic reticulum membrane] + PAS_chr1-1_0180_folding [cytoplasm] + PAS_chr4_0600_folding [cytoplasm] + PAS_chr3_0614_folding [cytoplasm] + PAS_chr1-3_0161_folding [endoplasmic reticulum membrane] + PAS_chr2-2_0453_folding [Golgi membrane] + PAS_chr2-1_0287_folding [endoplasmic reticulum membrane] -> sec_Sec12p_Sar1p_Sec23p_Sec24p_Erv29p_Bet1p_Bos1p_complex [endoplasmic reticulum membrane]. sec_Sec12p_Sar1p_Sec23p_Sec24p_Erv29p_Bet1p_Bos1p_complex_formation, no gene assigned.